AGORA2 uncultured Clostridium sp ERR1022385: Propanoate metabolism
Organism: uncultured Clostridium sp ERR1022385
4 reactions and 12 genes.

1. Acetoacetyl Coenzyme A:Acetate Coa-Transferase (AACOAT), EC 6.2.1.16
   Acetoacetate + ATP + CoA -> Acetoacetyl-CoA + AMP + Diphosphate  (cytosol)
   Genes: uncultured_Clostridium_sp_ERR1022385.RAST.CDS.2974 or uncultured_Clostridium_sp_ERR1022385.RAST.CDS.3412 or uncultured_Clostridium_sp_ERR1022385.RAST.CDS.6187 or uncultured_Clostridium_sp_ERR1022385.RAST.CDS.2975

2. 2-Oxobutanoate formate lyase (OBTFL), EC 2.3.1.54
   2-Oxobutanoate + CoA -> Formate + Propanoyl-CoA  (cytosol)
   Genes: uncultured_Clostridium_sp_ERR1022385.RAST.CDS.2964 or uncultured_Clostridium_sp_ERR1022385.RAST.CDS.4396 or uncultured_Clostridium_sp_ERR1022385.RAST.CDS.5276 or uncultured_Clostridium_sp_ERR1022385.RAST.CDS.1820

3. Propionyl-CoA carboxylase (PPCOAC), EC 6.4.1.3
   ATP + Bicarbonate + Propanoyl-CoA -> ADP + H+ + (S)-methylmalonyl-CoA(5-) + phosphate  (cytosol)
   Genes: uncultured_Clostridium_sp_ERR1022385.RAST.CDS.1020 or uncultured_Clostridium_sp_ERR1022385.RAST.CDS.6722

4. Phosphate acetyltransferase (PTA2), EC 2.3.1.8
   phosphate + Propanoyl-CoA -> CoA + Propanoyl phosphate  (cytosol)
   Genes: uncultured_Clostridium_sp_ERR1022385.RAST.CDS.5898 or uncultured_Clostridium_sp_ERR1022385.RAST.CDS.4630